Thiamine metabolism - Escherichia coli B C3029
KEGG pathway ecob00730
Organism: Escherichia coli B C3029 (Prokaryotes > Bacteria > Enterobacteria > Escherichia)
Derived from the reference map by orthology, which does not show that the pathway is active here.
Class: Metabolism > Metabolism of cofactors and vitamins

## Thiamine biosynthesis, prokaryotes, AIR (+ DXP/tyrosine) => TMP/TPP (module M00127, complete in this genome)
(1) Sulfur-carrier protein => Adenylyl-[sulfur-carrier protein]. Sulfur-carrier protein + ATP <=> Adenylyl-[sulfur-carrier protein] + Diphosphate (R07459, EC 2.7.7.73). Catalysed by sulfur carrier protein ThiS adenylyltransferase: C3029_01595.
(2) Adenylyl-[sulfur-carrier protein] => Thiocarboxy-[sulfur-carrier protein]. [Enzyme]-S-sulfanylcysteine + Adenylyl-[sulfur-carrier protein] + Reduced acceptor <=> AMP + Thiocarboxy-[sulfur-carrier protein] + [Enzyme]-cysteine + Acceptor (R07461, EC 2.8.1.4). Catalysed by tRNA uracil 4-sulfurtransferase: C3029_05695.
(3) New starting compound: L-Tyrosine => Iminoglycine. L-Tyrosine + S-Adenosyl-L-methionine + Reduced acceptor <=> Iminoglycine + 4-Cresol + 5'-Deoxyadenosine + L-Methionine + Acceptor (R10246, EC 4.1.99.19). Catalysed by 2-iminoacetate synthase: thiH (C3029_01580).
(4) 1-Deoxy-D-xylulose 5-phosphate + Iminoglycine + Thiocarboxy-[sulfur-carrier protein] => 2-[(2R,5Z)-2-Carboxy-4-methylthiazol-5(2H)-ylidene]ethyl phosphate. 1-Deoxy-D-xylulose 5-phosphate + Iminoglycine + Thiocarboxy-[sulfur-carrier protein] <=> 2-[(2R,5Z)-2-Carboxy-4-methylthiazol-5(2H)-ylidene]ethyl phosphate + Sulfur-carrier protein + 2 H2O (R10247, EC 2.8.1.10). Catalysed by thiazole synthase: C3029_01585.
(5) 2-[(2R,5Z)-2-Carboxy-4-methylthiazol-5(2H)-ylidene]ethyl phosphate => 2-(2-Carboxy-4-methylthiazol-5-yl)ethyl phosphate. Reaction R09977. No gene is listed for this step.
(6) New starting compound: Aminoimidazole ribotide => 4-Amino-2-methyl-5-(phosphooxymethyl)pyrimidine. Aminoimidazole ribotide + S-Adenosyl-L-methionine <=> 4-Amino-2-methyl-5-(phosphooxymethyl)pyrimidine + 5'-Deoxyadenosine + L-Methionine + Formate + CO (R03472, EC 4.1.99.17). Catalysed by phosphomethylpyrimidine synthase: C3029_01605.
(7) 4-Amino-2-methyl-5-(phosphooxymethyl)pyrimidine => 4-Amino-5-hydroxymethyl-2-methylpyrimidine diphosphate. ATP + 4-Amino-2-methyl-5-(phosphooxymethyl)pyrimidine <=> ADP + 4-Amino-5-hydroxymethyl-2-methylpyrimidine diphosphate (R04509, EC 2.7.4.7). Catalysed by hydroxymethylpyrimidine/phosphomethylpyrimidine kinase: C3029_14670.
(8) 4-Amino-5-hydroxymethyl-2-methylpyrimidine diphosphate + 2-(2-Carboxy-4-methylthiazol-5-yl)ethyl phosphate => Thiamin monophosphate. 4-Amino-5-hydroxymethyl-2-methylpyrimidine diphosphate + 2-(2-Carboxy-4-methylthiazol-5-yl)ethyl phosphate <=> Thiamin monophosphate + Diphosphate + CO2 (R10712, EC 2.5.1.3). Catalysed by thiamine-phosphate pyrophosphorylase: C3029_01600.
(9) Thiamin monophosphate => Thiamin diphosphate. ATP + Thiamin monophosphate <=> ADP + Thiamin diphosphate (R00617, EC 2.7.4.16). Catalysed by thiamine-monophosphate kinase: C3029_05665.

## Thiamine salvage pathway, HMP/HET => TMP (module M00899, complete in this genome)
(1) 5-(2-Hydroxyethyl)-4-methylthiazole => 4-Methyl-5-(2-phosphooxyethyl)thiazole. ATP + 5-(2-Hydroxyethyl)-4-methylthiazole <=> ADP + 4-Methyl-5-(2-phosphooxyethyl)thiazole (R04448, EC 2.7.1.50). Catalysed by hydroxyethylthiazole kinase: C3029_14675.
(2) New starting compound: 4-Amino-5-hydroxymethyl-2-methylpyrimidine => 4-Amino-2-methyl-5-(phosphooxymethyl)pyrimidine. ATP + 4-Amino-5-hydroxymethyl-2-methylpyrimidine <=> ADP + 4-Amino-2-methyl-5-(phosphooxymethyl)pyrimidine (R03471, EC 2.7.1.49). Catalysed by hydroxymethylpyrimidine/phosphomethylpyrimidine kinase: C3029_14670.
(3) 4-Amino-2-methyl-5-(phosphooxymethyl)pyrimidine => 4-Amino-5-hydroxymethyl-2-methylpyrimidine diphosphate. Reaction R04509 (C3029_14670), as in step 7 of module M00127.
(4) 4-Amino-5-hydroxymethyl-2-methylpyrimidine diphosphate + 4-Methyl-5-(2-phosphooxyethyl)thiazole => Thiamin monophosphate. 4-Amino-5-hydroxymethyl-2-methylpyrimidine diphosphate + 4-Methyl-5-(2-phosphooxyethyl)thiazole <=> Diphosphate + Thiamin monophosphate (R03223, EC 2.5.1.3). Catalysed by thiamine-phosphate pyrophosphorylase: C3029_01600.

## Further reactions
  Thiamin monophosphate => Thiamine. Thiamin monophosphate + H2O <=> Thiamine + Orthophosphate (R02135, EC 3.1.3.1, 3.1.3.100). Catalysed by alkaline phosphatase: C3029_05485; ribosome biogenesis GTPase / thiamine phosphate phosphatase: C3029_02495.
  Thiamin diphosphate => Thiamin monophosphate. Thiamin diphosphate + H2O <=> Thiamin monophosphate + Orthophosphate (R00615, EC 3.6.1.-). Catalysed by ribosome biogenesis GTPase / thiamine phosphate phosphatase: C3029_02495.
  Thiamin diphosphate => Thiamin triphosphate. Thiamin diphosphate + ADP <=> Thiamin triphosphate + AMP (R11319, EC 2.7.4.3). Catalysed by adenylate kinase: adk (C3029_05980).
  Thiamine => Thiamin monophosphate. ATP + Thiamine <=> ADP + Thiamin monophosphate (R02134, EC 2.7.1.89). Catalysed by thiamine kinase: thiK (C3029_09985).
  D-Glyceraldehyde 3-phosphate + Pyruvate => 1-Deoxy-D-xylulose 5-phosphate. Pyruvate + D-Glyceraldehyde 3-phosphate <=> 1-Deoxy-D-xylulose 5-phosphate + CO2 (R05636, EC 2.2.1.7). Catalysed by 1-deoxy-D-xylulose-5-phosphate synthase: C3029_05680.
  [Enzyme]-cysteine + L-Cysteine => [Enzyme]-S-sulfanylcysteine. [Enzyme]-cysteine + L-Cysteine <=> [Enzyme]-S-sulfanylcysteine + L-Alanine (R07460, EC 2.8.1.7). Catalysed by cysteine desulfurase: C3029_16740.

## Compounds on the reference map, across all species
NAD+; Pyridoxal phosphate; Pyruvate; Glycine; Thiamin diphosphate; L-Tyrosine; L-Cysteine; D-Glyceraldehyde 3-phosphate; Thiamine; Thiamin monophosphate; 4-Amino-5-hydroxymethyl-2-methylpyrimidine; Thiamine acetic acid; Thiamin triphosphate; Aminoimidazole ribotide; 5-(2-Hydroxyethyl)-4-methylthiazole; 4-Methyl-5-(2-phosphooxyethyl)thiazole; 4-Amino-2-methyl-5-(phosphooxymethyl)pyrimidine; 4-Amino-5-hydroxymethyl-2-methylpyrimidine diphosphate; Thiamine aldehyde; 1-Deoxy-D-xylulose 5-phosphate; Iminoglycine; Sulfur-carrier protein; [Enzyme]-cysteine; [Enzyme]-S-sulfanylcysteine; Adenylyl-[sulfur-carrier protein]; Thiocarboxy-[sulfur-carrier protein]; N-Formyl-4-amino-5-aminomethyl-2-methylpyrimidine; 2-[(2R,5Z)-2-Carboxy-4-methylthiazol-5(2H)-ylidene]ethyl phosphate; 2-(2-Carboxy-4-methylthiazol-5-yl)ethyl phosphate; 4-Amino-5-aminomethyl-2-methylpyrimidine; ADP-5-ethyl-4-methylthiazole-2-carboxylate

## Modules complete in this genome
  Thiamine biosynthesis, prokaryotes, AIR (+ DXP/tyrosine) => TMP/TPP (M00127)
  Thiamine salvage pathway, HMP/HET => TMP (M00899)

## Related pathways
  Glycolysis / Gluconeogenesis; Purine metabolism; Glycine, serine and threonine metabolism; Cysteine and methionine metabolism; Phenylalanine, tyrosine and tryptophan biosynthesis; Vitamin B6 metabolism
